A KEGG organism pathway
Organism: Serratia sp. Tan611 (Prokaryotes > Bacteria > Enterobacteria > Serratia)
Projected from a reference pathway through KEGG orthologs, so not all of it need apply to this organism.
Only part of this genome's gene assignments is listed here.

[Reactions]
  L-Tyrosine => L-Tyrosyl-tRNA(Tyr). ATP + L-Tyrosine + tRNA(Tyr) <=> AMP + Diphosphate + L-Tyrosyl-tRNA(Tyr) (R02918, EC 6.1.1.1). Catalysed by tyrosyl-tRNA synthetase: tyrS (TAN611_2234).
  L-Alanine => L-Alanyl-tRNA. ATP + L-Alanine + tRNA(Ala) <=> AMP + Diphosphate + L-Alanyl-tRNA (R03038, EC 6.1.1.7). Catalysed by alanyl-tRNA synthetase: alaS (TAN611_0863).
  L-Arginine => L-Arginyl-tRNA(Arg). ATP + L-Arginine + tRNA(Arg) <=> AMP + Diphosphate + L-Arginyl-tRNA(Arg) (R03646, EC 6.1.1.19). Catalysed by arginyl-tRNA synthetase: argS (TAN611_2722).
  L-Asparagine => L-Asparaginyl-tRNA(Asn). ATP + L-Asparagine + tRNA(Asn) <=> AMP + Diphosphate + L-Asparaginyl-tRNA(Asn) (R03648, EC 6.1.1.22). Catalysed by asparaginyl-tRNA synthetase: asnS (TAN611_1758).
  L-Cysteine => L-Cysteinyl-tRNA(Cys). ATP + L-Cysteine + tRNA(Cys) <=> AMP + Diphosphate + L-Cysteinyl-tRNA(Cys) (R03650, EC 6.1.1.16). Catalysed by cysteinyl-tRNA synthetase: cysS (TAN611_1156).
  L-Glutamine => Glutaminyl-tRNA. ATP + L-Glutamine + tRNA(Gln) <=> AMP + Diphosphate + Glutaminyl-tRNA (R03652, EC 6.1.1.18). Catalysed by glutaminyl-tRNA synthetase: glnS (TAN611_1214).
  Glycine => Glycyl-tRNA(Gly). ATP + Glycine + tRNA(Gly) <=> AMP + Diphosphate + Glycyl-tRNA(Gly) (R03654, EC 6.1.1.14). Catalysed by glycyl-tRNA synthetase alpha chain: glyQ (TAN611_0029); glycyl-tRNA synthetase beta chain: glyS (TAN611_0030).
  L-Histidine => L-Histidyl-tRNA(His). ATP + L-Histidine + tRNA(His) <=> AMP + Diphosphate + L-Histidyl-tRNA(His) (R03655, EC 6.1.1.21). Catalysed by histidyl-tRNA synthetase: hisS (TAN611_3585).
  L-Isoleucine => L-Isoleucyl-tRNA(Ile). ATP + L-Isoleucine + tRNA(Ile) <=> AMP + Diphosphate + L-Isoleucyl-tRNA(Ile) (R03656, EC 6.1.1.5). Catalysed by isoleucyl-tRNA synthetase: ileS (TAN611_0717).
  L-Leucine => L-Leucyl-tRNA. ATP + L-Leucine + tRNA(Leu) <=> AMP + Diphosphate + L-Leucyl-tRNA (R03657, EC 6.1.1.4). Catalysed by leucyl-tRNA synthetase: leuS (TAN611_1189).
  L-Lysine => L-Lysyl-tRNA. ATP + L-Lysine + tRNA(Lys) <=> AMP + Diphosphate + L-Lysyl-tRNA (R03658, EC 6.1.1.6). Catalysed by lysyl-tRNA synthetase, class II: lysS (TAN611_3864).
  L-Methionine => L-Methionyl-tRNA. ATP + L-Methionine + tRNA(Met) <=> AMP + Diphosphate + L-Methionyl-tRNA (R03659, EC 6.1.1.10). Catalysed by methionyl-tRNA synthetase: metG (TAN611_1600).
  L-Methionyl-tRNA + 10-Formyltetrahydrofolate <=> Tetrahydrofolate + N-Formylmethionyl-tRNA (R03940, EC 2.1.2.9). Catalysed by methionyl-tRNA formyltransferase: fmt (TAN611_4436).
  L-Phenylalanine => L-Phenylalanyl-tRNA(Phe). ATP + L-Phenylalanine + tRNA(Phe) <=> AMP + Diphosphate + L-Phenylalanyl-tRNA(Phe) (R03660, EC 6.1.1.20). Catalysed by phenylalanyl-tRNA synthetase alpha chain: pheS (TAN611_2140); phenylalanyl-tRNA synthetase beta chain: pheT (TAN611_2141).
  L-Proline => L-Prolyl-tRNA(Pro). ATP + L-Proline + tRNA(Pro) <=> AMP + Diphosphate + L-Prolyl-tRNA(Pro) (R03661, EC 6.1.1.15). Catalysed by prolyl-tRNA synthetase: proS (TAN611_3715).
  L-Serine => L-Seryl-tRNA(Ser). ATP + L-Serine + tRNA(Ser) <=> AMP + Diphosphate + L-Seryl-tRNA(Ser) (R03662, EC 6.1.1.11). Catalysed by seryl-tRNA synthetase: serS (TAN611_1721).
  L-Threonine => L-Threonyl-tRNA(Thr). ATP + L-Threonine + tRNA(Thr) <=> AMP + Diphosphate + L-Threonyl-tRNA(Thr) (R03663, EC 6.1.1.3). Catalysed by threonyl-tRNA synthetase: thrS (TAN611_2136).
  L-Tryptophan => L-Tryptophanyl-tRNA(Trp). ATP + L-Tryptophan + tRNA(Trp) <=> AMP + Diphosphate + L-Tryptophanyl-tRNA(Trp) (R03664, EC 6.1.1.2). Catalysed by tryptophanyl-tRNA synthetase: trpS (TAN611_1511), trpS (TAN611_4523).
  L-Valine => L-Valyl-tRNA(Val). ATP + L-Valine + tRNA(Val) <=> AMP + Diphosphate + L-Valyl-tRNA(Val) (R03665, EC 6.1.1.9). Catalysed by valyl-tRNA synthetase: valS (TAN611_0533).
  L-Aspartate => L-Aspartyl-tRNA(Asp). tRNA(Asp) + L-Aspartate + ATP <=> L-Aspartyl-tRNA(Asp) + Diphosphate + AMP (R05577, EC 6.1.1.12). Catalysed by aspartyl-tRNA synthetase: aspS (TAN611_2711).
  L-Glutamate => L-Glutamyl-tRNA(Glu). tRNA(Glu) + L-Glutamate + ATP <=> L-Glutamyl-tRNA(Glu) + Diphosphate + AMP (R05578, EC 6.1.1.17). Catalysed by glutamyl-tRNA synthetase: gltX (TAN611_3403).
  L-Serine => L-Seryl-tRNA(Sec). ATP + L-Serine + tRNA(Sec) <=> AMP + Diphosphate + L-Seryl-tRNA(Sec) (R08218, EC 6.1.1.11). Catalysed by seryl-tRNA synthetase: serS.
  L-Seryl-tRNA(Sec) => L-Selenocysteinyl-tRNA(Sec). L-Seryl-tRNA(Sec) + Selenophosphoric acid <=> L-Selenocysteinyl-tRNA(Sec) + Orthophosphate (R08219, EC 2.9.1.1). Catalysed by L-seryl-tRNA(Ser) seleniumtransferase: selA (TAN611_0048), dgaE (TAN611_4306).

[Other genes on the map]
  TAN611_TRNA23: tRNA-Arg [K14219]
  TAN611_TRNA28: tRNA-Arg [K14219]
  TAN611_TRNA44: tRNA-Asn [K14220]
  TAN611_TRNA46: tRNA-Asn [K14220]
  TAN611_TRNA10: tRNA-Tyr [K14236]
  TAN611_TRNA39: tRNA-Tyr [K14236]
  TAN611_TRNA40: tRNA-Tyr [K14236]

Name of this pathway: Aminoacyl-tRNA biosynthesis - Serratia sp. Tan611
KEGG pathway sert00970
Class: Genetic Information Processing > Translation
